Rhodosporidium toruloides-GEM_v1.3.0 (SysBioChalmers/MESBcourse): MAPK signaling pathway - yeast
Organism: Rhodotorula toruloides NP11
11 reactions and 8 genes.
The model file names no subsystems; reactions are grouped by the subsystem or pathway that their identifiers have in BiGG, VMH, KEGG or MetaCyc, so a group may be only a fragment of its pathway.

- 77.4245 prot_M7WFB4 [cytoplasm] + UDP-D-glucose [cytoplasm] → (1->3)-beta-D-glucan [cell envelope] + H+ [cytoplasm] + UDP [cytoplasm]. 1,3-beta-glucan synthase (EC 2.4.1.34), encoded by RHTO_05280. Rhea 21476; KEGG R03118;R06020; MetaNetX MNXR107959;MNXR109987;MNXR115013. Included by getModelFromHomology
- 8.62525e-06 prot_M7XNG2 + 2 hydrogen peroxide → 2 H2O + oxygen in the cytoplasm. catalase (EC 1.11.1.6), encoded by RHTO_01370. Rhea 20309; KEGG R00009; MetaNetX MNXR96455. Included by getModelFromHomology
- 8.62525e-06 prot_M7XNG2 [cytoplasm] + 2 hydrogen peroxide [peroxisome] → 2 H2O [peroxisome] + oxygen [peroxisome]. catalase (EC 1.11.1.6), encoded by RHTO_01370. Rhea 20309; KEGG R00009; MetaNetX MNXR96455. Included by getModelFromHomology
- 5.74352e-06 prot_M7X4E9 [cytoplasm] + 2 hydrogen peroxide [peroxisome] → 2 H2O [peroxisome] + oxygen [peroxisome]. catalase (EC 1.11.1.6), encoded by RHTO_02929. Rhea 20309; KEGG R00009; MetaNetX MNXR96455. Included by getModelFromHomology
- 0.0274509 prot_M7WSY9 + dihydroxyacetone phosphate + H+ + NADH → glycerol 3-phosphate + NAD in the cytoplasm. glycerol-3-phosphate dehydrogenase (NAD) (EC 1.1.1.8), encoded by RHTO_02273. Rhea 11092; KEGG R00842; MetaNetX MNXR99876. Included by getModelFromHomology
- 0.0350926 prot_M7WXS9 + dihydroxyacetone phosphate + H+ + NADH → glycerol 3-phosphate + NAD in the cytoplasm. glycerol-3-phosphate dehydrogenase (NAD) (EC 1.1.1.8), encoded by RHTO_08013. Rhea 11092; KEGG R00842; MetaNetX MNXR99876. Included by getModelFromHomology
- 0.0274509 prot_M7WSY9 [cytoplasm] + dihydroxyacetone phosphate [mitochondrion] + H+ [mitochondrion] + NADH [mitochondrion] → glycerol 3-phosphate [mitochondrion] + NAD [mitochondrion]. glycerol-3-phosphate dehydrogenase (NAD) (EC 1.1.1.8), encoded by RHTO_02273. Rhea 11092; KEGG R00842; MetaNetX MNXR99876. Included by getModelFromHomology
- 0.0350926 prot_M7WXS9 [cytoplasm] + dihydroxyacetone phosphate [mitochondrion] + H+ [mitochondrion] + NADH [mitochondrion] → glycerol 3-phosphate [mitochondrion] + NAD [mitochondrion]. glycerol-3-phosphate dehydrogenase (NAD) (EC 1.1.1.8), encoded by RHTO_08013. Rhea 11092; KEGG R00842; MetaNetX MNXR99876. Included by getModelFromHomology
- 0.0357696 prot_M7WPA0 + H+ + methylglyoxal + NADPH → (S)-lactaldehyde + NADP(+) in the cytoplasm. L-lactaldehyde:NADP+ 1-oxidoreductase (EC 1.1.1.-, 1.1.1.21, 1.1.1.265, 1.1.1.283), encoded by RHTO_00641. Rhea 21748; KEGG R02260; MetaNetX MNXR101010. Included by getModelFromHomology
- 0.0402245 prot_M7WJ06 + H+ + methylglyoxal + NADPH → (S)-lactaldehyde + NADP(+) in the cytoplasm. L-lactaldehyde:NADP+ 1-oxidoreductase (EC 1.1.1.-, 1.1.1.21, 1.1.1.265, 1.1.1.283), encoded by RHTO_03406. Rhea 21748; KEGG R02260; MetaNetX MNXR101010. Included by getModelFromHomology
- 0.0377997 prot_M7X8C7 + H+ + methylglyoxal + NADPH → (S)-lactaldehyde + NADP(+) in the cytoplasm. L-lactaldehyde:NADP+ 1-oxidoreductase (EC 1.1.1.-, 1.1.1.21, 1.1.1.265, 1.1.1.283), encoded by RHTO_03963. Rhea 21748; KEGG R02260; MetaNetX MNXR101010. Included by getModelFromHomology